140.38 (emmamglass/ProbioticsAndWomensHealth): Exchange and demand reactions
Organism: Borrelia hermsii
51 reactions.

Boundary reactions, extracellular, both ways: Cl-; K+; L-Methionine; Deoxycytidine; L-Glutamate; Co2+; Fe2+; Nitrate; L-Phenylalanine; Phosphate; Thiamin; L-Proline; Oxalate; Mn2+; methanesulfonate; Oxaloacetate; L-Asparagine; Mg; L-Tryptophan; L-Cysteine; PQQH2; L-Histidine; Na+; L-Valine; Pyridoxol; L-Alanine; PAN; Folate; Ca2+; Citrulline; L-Leucine; D-Fructose; BIOT; Nicotinamide; L-Tyrosine; Sulfate; Deoxyadenosine; Riboflavin; L-Threonine; H+; H2O; GLCN; L-Arginine; L-Aspartate; L-Glutamine; Glycine; L-Isoleucine; L-Lysine; L-Serine; D-Glucose.

Boundary reactions, cytosol, leaves the system: Biomass.